Fatty acid elongation in Roseiflexus sp. (strain RS-1)
Subsystem of Path2Models BMID000000140693, a genome-scale metabolic model of Roseiflexus sp. (strain RS-1). It holds 20 reactions and 15 genes.
The model assigns no subsystems; reactions are grouped by the KEGG pathway of their KEGG reaction, so a group may be only a fragment of its pathway. Arrows are two-way because the pipeline did not curate directions.

reaction | equation | compartment | EC | gene rule | PMID
butanoyl-CoA:acetyl-CoA C-butanoyltransferase | CoA + 3-oxohexanoyl-CoA ⇌ acetyl-CoA(4-) + butanoyl-CoA | intracellular | 2.3.1.155, 2.3.1.16, 2.3.1.9 | RoseRS_0429 or RoseRS_2545 or RoseRS_3911 or RoseRS_4348 or RoseRS_2969 | -
Hexanoyl-CoA:acetyl-CoA C-acyltransferase | CoA + 3-oxooctanoyl-CoA ⇌ acetyl-CoA(4-) + hexanoyl-CoA | intracellular | 2.3.1.155, 2.3.1.16, 2.3.1.9 | RoseRS_2969 | -
Octanoyl-CoA:acetyl-CoA C-acyltransferase | CoA + 3-oxodecanoyl-CoA ⇌ acetyl-CoA(4-) + octanoyl-CoA(4-) | intracellular | 2.3.1.155, 2.3.1.16, 2.3.1.9 | RoseRS_2969 | -
Decanoyl-CoA:acetyl-CoA C-acyltransferase | CoA + 3-oxolauroyl-CoA ⇌ acetyl-CoA(4-) + decanoyl-CoA | intracellular | 2.3.1.155, 2.3.1.16, 2.3.1.9 | RoseRS_2969 | -
Lauroyl-CoA:acetyl-CoA C-acyltransferase | CoA + 3-oxotetradecanoyl-CoA ⇌ acetyl-CoA(4-) + lauroyl-CoA(4-) | intracellular | 2.3.1.155, 2.3.1.16, 2.3.1.9 | RoseRS_2969 | -
myristoyl-CoA:acetylCoA C-myristoyltransferase | CoA + 3-oxopalmitoyl-CoA(4-) ⇌ acetyl-CoA(4-) + myristoyl-CoA(4-) | intracellular | 2.3.1.155, 2.3.1.16, 2.3.1.9 | RoseRS_2969 | -
trans-Tetradec-2-enoyl-CoA reductase | H(+) + NADPH + trans-tetradec-2-enoyl-CoA ⇌ myristoyl-CoA(4-) + NADP(+) | intracellular | 1.3.1.38, 1.3.1.8 | RoseRS_2850 or RoseRS_2971 | -
hexadecanoyl-CoA:NADP+ trans-2-oxidoreductase | H(+) + (E)-hexadec-2-enoyl-CoA + NADPH ⇌ NADP(+) + palmitoyl-CoA | intracellular | 1.3.1.38, 1.3.1.8 | RoseRS_2850 or RoseRS_2971 | -
trans-Dodec-2-enoyl-CoA reductase | H(+) + NADPH + trans-dodec-2-enoyl-CoA(4-) ⇌ lauroyl-CoA(4-) + NADP(+) | intracellular | 1.3.1.38, 1.3.1.8 | RoseRS_2850 or RoseRS_2971 | -
trans-Dec-2-enoyl-CoA reductase | H(+) + trans-dec-2-enoyl-CoA + NADPH ⇌ decanoyl-CoA + NADP(+) | intracellular | 1.3.1.38, 1.3.1.8 | RoseRS_2850 or RoseRS_2971 | -
trans-Oct-2-enoyl-CoA reductase | H(+) + NADPH + trans-oct-2-enoyl-CoA ⇌ octanoyl-CoA(4-) + NADP(+) | intracellular | 1.3.1.38, 1.3.1.8 | RoseRS_2850 or RoseRS_2971 | -
trans-Hex-2-enoyl-CoA reductase | H(+) + NADPH + trans-hex-2-enoyl-CoA ⇌ NADP(+) + hexanoyl-CoA | intracellular | 1.3.1.38, 1.3.1.8 | RoseRS_2850 or RoseRS_2971 | -
Palmitoyl-CoA hydrolase | H2O + palmitoyl-CoA ⇌ H(+) + palmitate + CoA | intracellular | 3.1.2.2, 3.1.2.22 | RoseRS_0623 or RoseRS_1007 or RoseRS_2084 or RoseRS_2094 | -
(S)-hydroxyhexanoyl-CoA:NAD+ oxidoreductase | H(+) + NADH(2-) + 3-oxohexanoyl-CoA ⇌ (S)-3-hydroxyhexanoyl-CoA + NAD(+) | intracellular | 1.1.1.211, 1.1.1.35 | RoseRS_2970 | -
(S)-hydroxyoctanoyl-CoA:NAD+ oxidoreductase | H(+) + NADH(2-) + 3-oxooctanoyl-CoA ⇌ (S)-3-hydroxyoctanoyl-CoA + NAD(+) | intracellular | 1.1.1.211, 1.1.1.35 | RoseRS_2970 | -
(S)-hydroxydecanoyl-CoA:NAD+ oxidoreductase | H(+) + NADH(2-) + 3-oxodecanoyl-CoA ⇌ (S)-3-hydroxydecanoyl-CoA + NAD(+) | intracellular | 1.1.1.211, 1.1.1.35 | RoseRS_2970 | -
(S)-Hydroxydecanoyl-CoA hydro-lyase | H2O + trans-dec-2-enoyl-CoA ⇌ (S)-3-hydroxydecanoyl-CoA | intracellular | 4.2.1.17, 4.2.1.74 | MetaCyc_GH5Z_2336_MONOMER or MetaCyc_GH5Z_3874_MONOMER or MetaCyc_GH5Z_4312_MONOMER | -
(S)-3-hydroxydodecanoyl-CoA:NAD+ oxidoreductase | H(+) + NADH(2-) + 3-oxolauroyl-CoA ⇌ (S)-3-hydroxylauroyl-CoA + NAD(+) | intracellular | 1.1.1.211, 1.1.1.35 | RoseRS_2970 | -
(S)-3-Hydroxytetradecanoyl-CoA:NAD+ oxidoreductase | H(+) + NADH(2-) + 3-oxotetradecanoyl-CoA ⇌ (S)-3-hydroxytetradecanoyl-CoA + NAD(+) | intracellular | 1.1.1.211, 1.1.1.35 | RoseRS_2970 | -
(S)-3-Hydroxyhexadecanoyl-CoA:NAD+ oxidoreductase | H(+) + NADH(2-) + 3-oxopalmitoyl-CoA(4-) ⇌ NAD(+) + (S)-3-hydroxypalmitoyl-CoA | intracellular | 1.1.1.211, 1.1.1.35 | RoseRS_2970 | -